SRR9205696.asm1 (Gibbons-Lab/2021_microbiome_course_data): Purine and Pyrimidine Biosynthesis
Organism: an organism or community that the file does not name
28 reactions and 28 genes.
The model file names no subsystems; reactions are grouped by the subsystem or pathway that their identifiers have in BiGG, VMH, KEGG or MetaCyc, so a group may be only a fragment of its pathway.

- L-Aspartate + GTP + IMP -> N6-(1,2-Dicarboxyethyl)-AMP + GDP + 2 H+ + Phosphate in the cytosol. Adenylosuccinate synthase (EC 6.3.4.4), encoded by k141_63_111.
- N6-(1,2-Dicarboxyethyl)-AMP <-> AMP + Fumarate in the cytosol. Adenylsuccinate lyase (EC 4.3.2.2), encoded by k141_14_489.
- (S)-2-[5-Amino-1-(5-phospho-D-ribosyl)imidazole-4-carboxamido]succinate <-> 5-Amino-1-(5-Phospho-D-ribosyl)imidazole-4-carboxamide + Fumarate in the cytosol. Adenylosuccinate lyase (EC 4.3.2.2), encoded by k141_14_489.
- 10-Formyltetrahydrofolate + 5-Amino-1-(5-Phospho-D-ribosyl)imidazole-4-carboxamide <-> 5-Formamido-1-(5-phospho-D-ribosyl)imidazole-4-carboxamide + 5,6,7,8-Tetrahydrofolate in the cytosol. Phosphoribosylaminoimidazolecarboxamide formyltransferase (EC 2.1.2.3), encoded by k141_35_15.
- H2O + IMP <-> 5-Formamido-1-(5-phospho-D-ribosyl)imidazole-4-carboxamide in the cytosol. IMP cyclohydrolase (EC 2.1.2.3, 3.5.4.10), encoded by k141_35_15.
- 10-Formyltetrahydrofolate + N1-(5-Phospho-D-ribosyl)glycinamide <-> N2-Formyl-N1-(5-phospho-D-ribosyl)glycinamide + H+ + 5,6,7,8-Tetrahydrofolate in the cytosol. Phosphoribosylglycinamide formyltransferase (EC 2.1.2.2), encoded by k141_35_14 or k141_35_16 or k141_49_37.
- ATP + N2-Formyl-N1-(5-phospho-D-ribosyl)glycinamide + L-Glutamine + H2O -> ADP + 2-(Formamido)-N1-(5-phospho-D-ribosyl)acetamidine + L-Glutamate + 2 H+ + Phosphate in the cytosol. Phosphoribosylformylglycinamidine synthase (EC 6.3.5.3), encoded by k141_35_20.
- ATP + 2-(Formamido)-N1-(5-phospho-D-ribosyl)acetamidine -> ADP + 5-amino-1-(5-phospho-D-ribosyl)imidazole + H+ + Phosphate in the cytosol. Phosphoribosylaminoimidazole synthase (EC 6.3.3.1), encoded by k141_35_14 or k141_35_17.
- 5-amino-1-(5-phospho-D-ribosyl)imidazole + ATP + Bicarbonate -> 5-phosphoribosyl-5-carboxyaminoimidazole + ADP + H+ + Phosphate in the cytosol. Phosphoribosylaminoimidazole carboxylase (EC 6.3.4.18), encoded by k141_35_21 or k141_35_22.
- 5-amino-1-(5-phospho-D-ribosyl)imidazole-4-carboxylate <-> 5-phosphoribosyl-5-carboxyaminoimidazole in the cytosol. Phosphoribosylaminoimidazole carboxylase (mutase rxn) (EC 5.4.99.18), encoded by k141_35_22.
- (S)-Dihydroorotate + Fumarate -> Orotate + Succinate in the cytosol. Fumarate dependent DHORD (EC 1.3.98.1), encoded by k141_35_183 or k141_35_207 or k141_35_41.
- Orotidine 5'-phosphate + Diphosphate <-> Orotate + 5-Phospho-alpha-D-ribose 1-diphosphate in the cytosol. Orotate phosphoribosyltransferase (EC 2.4.2.10), encoded by k141_35_37.
- L-Glutamine + H2O + 5-Phospho-alpha-D-ribose 1-diphosphate -> L-Glutamate + Diphosphate + 5-Phospho-beta-D-ribosylamine in the cytosol. Glutamine phosphoribosyldiphosphate amidotransferase (EC 2.4.2.14), encoded by k141_35_18.
- ATP + Glycine + 5-Phospho-beta-D-ribosylamine <-> ADP + N1-(5-Phospho-D-ribosyl)glycinamide + H+ + Phosphate in the cytosol. Phosphoribosylglycinamide synthase (EC 6.3.4.13), encoded by k141_35_14 or k141_35_17.
- ATP + Formate + N1-(5-Phospho-D-ribosyl)glycinamide -> ADP + N2-Formyl-N1-(5-phospho-D-ribosyl)glycinamide + H+ + Phosphate in the cytosol. GAR transformylase-T (EC 2.1.2.-), encoded by k141_35_16 or k141_49_37.
- L-Aspartate + Carbamoyl phosphate -> N-Carbamoyl-L-aspartate + H+ + Phosphate in the cytosol. Aspartate carbamoyltransferase (EC 2.1.3.2), encoded by k141_35_36 or k141_35_43 or (k141_35_36 and k141_35_45).
- (S)-Dihydroorotate + H2O <-> N-Carbamoyl-L-aspartate + H+ in the cytosol. Dihydroorotase (EC 3.5.2.3), encoded by k141_35_36 or k141_35_45.
- ATP + L-Glutamine + H2O + UTP -> ADP + CTP + L-Glutamate + 2 H+ + Phosphate in the cytosol. CTP synthase (glutamine) (EC 6.3.4.2), encoded by k141_8_67.
- (S)-Dihydroorotate + Ubiquinone-8 -> Orotate + Ubiquinol-8 in the cytosol. Dihydoorotic acid dehydrogenase (quinone8), encoded by k141_35_183 or k141_35_42 or (k141_35_41 and k141_35_42).
- (S)-Dihydroorotate + Menaquinone 8 -> Menaquinol 8 + Orotate in the cytosol. Dihydroorotic acid (menaquinone-8), encoded by k141_35_183 or (k141_35_41 and k141_35_42).
- (S)-Dihydroorotate + O2 -> Hydrogen peroxide + Orotate in the cytosol. Dihydoorotic acid dehydrogenase  irreversible (EC 1.3.99.11), encoded by k141_35_183 or (k141_35_41 and k141_35_42).
- H2O + IMP + Nicotinamide adenine dinucleotide -> H+ + Nicotinamide adenine dinucleotide - reduced + Xanthosine 5'-phosphate in the cytosol. IMP dehydrogenase (EC 1.1.1.205), encoded by k141_10_30.
- ATP + Ammonium + Xanthosine 5'-phosphate -> AMP + GMP + 2 H+ + Diphosphate in the cytosol. GMP synthase (EC 6.3.5.2), encoded by k141_10_29.
- DATP + GMP <-> DADP + GDP in the cytosol. Guanylate kinase  GMPdATP (EC 2.7.4.8), encoded by k141_58_161.
- ATP + L-Glutamine + H2O + Xanthosine 5'-phosphate -> AMP + L-Glutamate + GMP + 2 H+ + Diphosphate in the cytosol. GMP synthase (EC 6.3.5.2), encoded by k141_10_29.
- H+ + Orotidine 5'-phosphate -> CO2 + UMP in the cytosol. Orotidine-5'-phosphate decarboxylase (EC 4.1.1.23), encoded by k141_35_40.
- 5-amino-1-(5-phospho-D-ribosyl)imidazole-4-carboxylate + L-Aspartate + ATP -> (S)-2-[5-Amino-1-(5-phospho-D-ribosyl)imidazole-4-carboxamido]succinate + ADP + H+ + Phosphate in the cytosol. Phosphoribosylaminoimidazolesuccinocarboxamide synthase (EC 6.3.2.6), encoded by k141_35_19.
- Alpha-D-Ribose 5-phosphate + Uracil <-> H2O + Pseudouridine 5 phosphate in the cytosol. YUMP synthetase, encoded by k141_36_103 or k141_63_104 or (k141_14_16 and k141_63_104).

Genes: k141_14_489, k141_63_111, k141_35_15, k141_35_21, k141_35_22, k141_35_36, k141_35_43, k141_35_45, k141_8_67, k141_35_183, k141_35_42, k141_35_41, k141_35_207, k141_35_14, k141_35_16, k141_49_37, k141_58_161, k141_35_18, k141_10_29, k141_10_30, k141_35_40, k141_35_37, k141_35_17, k141_35_19, k141_35_20, k141_36_103, k141_63_104, k141_14_16